A KEGG organism pathway
Organism: Methylocystis iwaonis (Prokaryotes > Bacteria > Alphaproteobacteria > Methylocystis)
The steps and any description are KEGG's general ones. This genome's genes are matched to them by orthology.

[Reaction sequence 1]
Step 1: IMP => Xanthosine 5'-phosphate. IMP + NAD+ + H2O <=> Xanthosine 5'-phosphate + NADH + H+ (R01130, EC 1.1.1.205). Catalysed by IMP dehydrogenase: guaB (SS37A_17800).
Step 2: Xanthosine 5'-phosphate => GMP. ATP + Xanthosine 5'-phosphate + Ammonia <=> AMP + Diphosphate + GMP (R01230, EC 6.3.5.2). Catalysed by GMP synthase (glutamine-hydrolysing): guaA (SS37A_25590). Alternatively: ATP + Xanthosine 5'-phosphate + L-Glutamine + H2O <=> AMP + Diphosphate + GMP + L-Glutamate (R01231, EC 6.3.5.2). Catalysed by GMP synthase (glutamine-hydrolysing): guaA.
Step 3: GMP <=> GDP. ATP + GMP <=> ADP + GDP (R00332, EC 2.7.4.8). Catalysed by guanylate kinase: gmk (SS37A_02250).
Step 4: GDP <=> GTP. ATP + GDP <=> ADP + GTP (R00330, EC 2.7.4.6). Catalysed by nucleoside-diphosphate kinase: ndk (SS37A_17700).

[Reaction sequence 2]
Step 1: UMP <=> UDP. ATP + UMP <=> ADP + UDP (R00158, EC 2.7.4.22). Catalysed by uridylate kinase: pyrH (SS37A_26930).
Step 2: UDP <=> UTP. ATP + UDP <=> ADP + UTP (R00156, EC 2.7.4.6). Catalysed by nucleoside-diphosphate kinase: ndk.
Step 3: UTP => CTP. ATP + UTP + Ammonia <=> ADP + Orthophosphate + CTP (R00571, EC 6.3.4.2). Catalysed by CTP synthase: pyrG (SS37A_32410). Alternatively: ATP + UTP + L-Glutamine + H2O <=> ADP + Orthophosphate + CTP + L-Glutamate (R00573, EC 6.3.4.2). Catalysed by CTP synthase: pyrG.
Step 4: CTP <=> CDP. ATP + CDP <=> ADP + CTP (R00570, EC 2.7.4.6). Catalysed by nucleoside-diphosphate kinase: ndk.

[Reaction sequence 3]
Step 1: IMP => N6-(1,2-Dicarboxyethyl)-AMP. GTP + IMP + L-Aspartate <=> GDP + Orthophosphate + N6-(1,2-Dicarboxyethyl)-AMP (R01135, EC 6.3.4.4). Catalysed by adenylosuccinate synthase: purA (SS37A_14260).
Step 2: N6-(1,2-Dicarboxyethyl)-AMP => AMP. N6-(1,2-Dicarboxyethyl)-AMP <=> Fumarate + AMP (R01083, EC 4.3.2.2). Catalysed by adenylosuccinate lyase: purB (SS37A_34810).
Step 3: AMP <=> ADP. ATP + AMP <=> 2 ADP (R00127, EC 2.7.4.3). Catalysed by adenylate kinase: SS37A_30680, adk (SS37A_33100).
Step 4: ADP <=> ATP. ATP + NDP <=> ADP + Nucleoside triphosphate (R00331, EC 2.7.4.6). Catalysed by nucleoside-diphosphate kinase: ndk.

[Reaction sequence 4]
Step 1: ADP => dADP. dADP + Thioredoxin disulfide + H2O <=> Thioredoxin + ADP (R02017, EC 1.17.4.1). Catalysed by ribonucleoside-diphosphate reductase alpha chain: nrdJ (SS37A_16410).
Step 2: dADP <=> dATP. ATP + dADP <=> ADP + dATP (R01137, EC 2.7.4.6). Catalysed by nucleoside-diphosphate kinase: ndk.
Step 3: New starting compound: GDP => dGDP. dGDP + Thioredoxin disulfide + H2O <=> GDP + Thioredoxin (R02019, EC 1.17.4.1). Catalysed by ribonucleoside-diphosphate reductase alpha chain: nrdJ.
Step 4: dGDP <=> dGTP. ATP + dGDP <=> ADP + dGTP (R01857, EC 2.7.4.6). Catalysed by nucleoside-diphosphate kinase: ndk.
Step 5: New starting compound: CDP => dCDP. dCDP + Thioredoxin disulfide + H2O <=> Thioredoxin + CDP (R02024, EC 1.17.4.1). Catalysed by ribonucleoside-diphosphate reductase alpha chain: nrdJ.
Step 6: dCDP <=> dCTP. ATP + dCDP <=> ADP + dCTP (R02326, EC 2.7.4.6). Catalysed by nucleoside-diphosphate kinase: ndk.
Step 7: New starting compound: UDP <=> dUDP. dUDP + Thioredoxin disulfide + H2O <=> Thioredoxin + UDP (R02018, EC 1.17.4.1). Catalysed by ribonucleoside-diphosphate reductase alpha chain: nrdJ.
Step 8: dUDP <=> dUTP. ATP + dUDP <=> ADP + dUTP (R02331, EC 2.7.4.6). Catalysed by nucleoside-diphosphate kinase: ndk.

[Reaction sequence 5]
Step 1: UDP <=> dUDP. Reaction R02018 (nrdJ), as in step 7 of reaction sequence 4.
Step 2: dUDP <=> dUTP. Reaction R02331 (ndk), as in step 8 of reaction sequence 4.
Step 3: dUTP => dUMP. dUTP + H2O <=> dUMP + Diphosphate (R02100, EC 3.6.1.23). Catalysed by dUTP diphosphatase: dut (SS37A_27500).
Step 4: dUMP => dTMP. dUMP + 5,10-Methylenetetrahydrofolate <=> Dihydrofolate + dTMP (R02101, EC 2.1.1.45). Catalysed by thymidylate synthase: thyA (SS37A_13350).
Step 5: dTMP => dTDP. ATP + dTMP <=> ADP + dTDP (R02094, EC 2.7.4.9). Catalysed by dTMP kinase: tmk (SS37A_20790).
Step 6: dTDP <=> dTTP. ATP + dTDP <=> ADP + dTTP (R02093, EC 2.7.4.6). Catalysed by nucleoside-diphosphate kinase: ndk.

[Reaction sequence 6 (genes listed for only part of it)]
Step 1: AMP => IMP. Reaction R00181. No gene is listed for this step.
Step 2: IMP => Inosine. IMP + H2O <=> Inosine + Orthophosphate (R01126, EC 3.1.3.5). Catalysed by 5'-nucleotidase: SS37A_15440; 5'/3'-nucleotidase: surE (SS37A_16230).
Step 3: From the substrate of step 1: AMP => Adenosine. AMP + H2O <=> Adenosine + Orthophosphate (R00183, EC 3.1.3.5). Catalysed by 5'-nucleotidase: SS37A_15440; 5'/3'-nucleotidase: surE.
Step 4: Adenosine => Inosine. Adenosine + H2O <=> Inosine + Ammonia (R01560, EC 3.5.4.4). Catalysed by purine-nucleoside/S-methyl-5'-thioadenosine phosphorylase / adenosine deaminase: SS37A_07310.
Step 5: Inosine <=> Hypoxanthine. Inosine + Orthophosphate <=> Hypoxanthine + alpha-D-Ribose 1-phosphate (R01863, EC 2.4.2.1). Catalysed by purine-nucleoside phosphorylase: deoD (SS37A_22420); purine-nucleoside/S-methyl-5'-thioadenosine phosphorylase / adenosine deaminase: SS37A_07310.
Step 6: Hypoxanthine => Xanthine. Reaction R01768 or R01769. No gene is listed for this step.
Step 7: Xanthine => Urate. Reaction R02103 or R02107. No gene is listed for this step.

[Reaction sequence 7 (genes listed for only part of it)]
Step 1: GMP => Guanosine. GMP + H2O <=> Guanosine + Orthophosphate (R01227, EC 3.1.3.5). Catalysed by 5'-nucleotidase: SS37A_15440; 5'/3'-nucleotidase: surE.
Step 2: Guanosine <=> Guanine. Guanosine + Orthophosphate <=> Guanine + alpha-D-Ribose 1-phosphate (R02147, EC 2.4.2.1). Catalysed by purine-nucleoside phosphorylase: deoD; purine-nucleoside/S-methyl-5'-thioadenosine phosphorylase / adenosine deaminase: SS37A_07310.
Step 3: Guanine => Xanthine. Reaction R01676. No gene is listed for this step.
Step 4: Xanthine => Urate. Reaction R02103 or R02107. No gene is listed for this step.

[Further reactions]
  Adenine <=> AMP. AMP + Diphosphate <=> Adenine + 5-Phospho-alpha-D-ribose 1-diphosphate (R00190, EC 2.4.2.7). Catalysed by adenine phosphoribosyltransferase: apt (SS37A_33980).
  dGTP => Deoxyguanosine. dGTP + H2O <=> Deoxyguanosine + Triphosphate (R01856, EC 3.1.5.1). Catalysed by dGTPase: SS37A_14770, dgt (SS37A_16070).
  dGMP => Deoxyguanosine. dGMP + H2O <=> Deoxyguanosine + Orthophosphate (R01968, EC 3.1.3.5, 3.1.3.89). Catalysed by 5'-nucleotidase: SS37A_15440; 5'/3'-nucleotidase: surE; 5'-nucleotidase: SS37A_08560.
  Deoxyguanosine <=> Guanine. Deoxyguanosine + Orthophosphate <=> Guanine + 2-Deoxy-D-ribose 1-phosphate (R01969, EC 2.4.2.1). Catalysed by purine-nucleoside phosphorylase: deoD.
  Guanine => GMP. GMP + Diphosphate <=> Guanine + 5-Phospho-alpha-D-ribose 1-diphosphate (R01229, EC 2.4.2.22). Catalysed by xanthine phosphoribosyltransferase: gpt (SS37A_09830).
  dGMP <=> dGDP. ATP + dGMP <=> ADP + dGDP (R02090, EC 2.7.4.8). Catalysed by guanylate kinase: gmk.
  Cytosine => Uracil. Cytosine + H2O <=> Uracil + Ammonia (R00974, EC 3.5.4.1). Catalysed by cytosine/creatinine deaminase: SS37A_21750.
  UMP => Uridine. UMP + H2O <=> Uridine + Orthophosphate (R00963, EC 3.1.3.5). Catalysed by 5'-nucleotidase: SS37A_15440; 5'/3'-nucleotidase: surE.
  CMP => Cytidine. CMP + H2O <=> Cytidine + Orthophosphate (R00511, EC 3.1.3.5). Catalysed by 5'-nucleotidase: SS37A_15440; 5'/3'-nucleotidase: surE.
  CMP <=> CDP. ATP + CMP <=> ADP + CDP (R00512, EC 2.7.4.25). Catalysed by CMP/dCMP kinase: cmk (SS37A_27200).
  dUMP => dUDP. ATP + dUMP <=> ADP + dUDP (R02098, EC 2.7.4.9). Catalysed by dTMP kinase: tmk.
  dUMP => Deoxyuridine. dUMP + H2O <=> Deoxyuridine + Orthophosphate (R02102, EC 3.1.3.5, 3.1.3.89). Catalysed by 5'-nucleotidase: SS37A_15440; 5'/3'-nucleotidase: surE; 5'-nucleotidase: SS37A_08560.
  dCMP => Deoxycytidine. dCMP + H2O <=> Deoxycytidine + Orthophosphate (R01664, EC 3.1.3.5, 3.1.3.89). Catalysed by 5'-nucleotidase: SS37A_15440; 5'/3'-nucleotidase: surE; 5'-nucleotidase: SS37A_08560.
  dCMP <=> dCDP. ATP + dCMP <=> ADP + dCDP (R01665, EC 2.7.4.25). Catalysed by CMP/dCMP kinase: cmk.
  dCTP => dUTP. dCTP + H2O <=> dUTP + Ammonia (R02325, EC 3.5.4.13). Catalysed by dCTP deaminase: SS37A_27250.
  dTMP => Thymidine. dTMP + H2O <=> Thymidine + Orthophosphate (R01569, EC 3.1.3.5, 3.1.3.89). Catalysed by 5'-nucleotidase: SS37A_15440; 5'/3'-nucleotidase: surE; 5'-nucleotidase: SS37A_08560.
  dTTP => dTMP. dTTP + H2O <=> dTMP + Diphosphate (R11323, EC 3.6.1.9, 3.6.1.-). Catalysed by nucleoside triphosphate diphosphatase: mazG (SS37A_19990); nucleoside triphosphate pyrophosphatase: SS37A_02060, SS37A_21910.
  Adenosine <=> Adenine. Adenosine + Orthophosphate <=> Adenine + alpha-D-Ribose 1-phosphate (R01561, EC 2.4.2.1). Catalysed by purine-nucleoside phosphorylase: deoD; purine-nucleoside/S-methyl-5'-thioadenosine phosphorylase / adenosine deaminase: SS37A_07310.
  Xanthine => Xanthosine 5'-phosphate. Xanthosine 5'-phosphate + Diphosphate <=> Xanthine + 5-Phospho-alpha-D-ribose 1-diphosphate (R02142, EC 2.4.2.22). Catalysed by xanthine phosphoribosyltransferase: gpt.
  Xanthosine 5'-phosphate => Xanthosine. Xanthosine 5'-phosphate + H2O <=> Xanthosine + Orthophosphate (R02719, EC 3.1.3.5). Catalysed by 5'-nucleotidase: SS37A_15440; 5'/3'-nucleotidase: surE.
  Xanthosine <=> Xanthine. Xanthosine + Orthophosphate <=> Xanthine + alpha-D-Ribose 1-phosphate (R02297, EC 2.4.2.1). Catalysed by purine-nucleoside phosphorylase: deoD.
  ATP => AMP. ATP + H2O <=> AMP + Diphosphate (R00087, EC 3.6.1.9). Catalysed by nucleoside triphosphate diphosphatase: mazG.
  GTP => GMP. GTP + H2O <=> GMP + Diphosphate (R00426, EC 3.6.1.9). Catalysed by nucleoside triphosphate diphosphatase: mazG.
  UTP => UMP. UTP + H2O <=> UMP + Diphosphate (R00662, EC 3.6.1.9, 3.6.1.-). Catalysed by nucleoside triphosphate diphosphatase: mazG; nucleoside triphosphate pyrophosphatase: SS37A_02060, SS37A_21910.
  CTP => CMP. CTP + H2O <=> CMP + Diphosphate (R00515, EC 3.6.1.9, 3.6.1.-). Catalysed by nucleoside triphosphate diphosphatase: mazG; nucleoside triphosphate pyrophosphatase: SS37A_02060, SS37A_21910.
  XTP => Xanthosine 5'-phosphate. XTP + H2O <=> Xanthosine 5'-phosphate + Diphosphate (R02720, EC 3.6.1.66). Catalysed by XTP/dITP diphosphohydrolase: SS37A_09120.
  dIDP <=> dITP. ATP + dIDP <=> ADP + dITP (R03530, EC 2.7.4.6). Catalysed by nucleoside-diphosphate kinase: ndk.
  dITP => 2'-Deoxyinosine 5'-phosphate. dITP + H2O <=> 2'-Deoxyinosine 5'-phosphate + Diphosphate (R03531, EC 3.6.1.66). Catalysed by XTP/dITP diphosphohydrolase: SS37A_09120.
  2'-Deoxyinosine 5'-phosphate => Deoxyinosine. 2'-Deoxyinosine 5'-phosphate + H2O <=> Deoxyinosine + Orthophosphate (R12958, EC 3.1.3.5, 3.1.3.89). Catalysed by 5'-nucleotidase: SS37A_15440; 5'/3'-nucleotidase: surE; 5'-nucleotidase: SS37A_08560.
  Deoxyinosine <=> Hypoxanthine. Deoxyinosine + Orthophosphate <=> Hypoxanthine + 2-Deoxy-D-ribose 1-phosphate (R02748, EC 2.4.2.1). Catalysed by purine-nucleoside phosphorylase: deoD.
  IDP <=> ITP. ATP + IDP <=> ADP + ITP (R00722, EC 2.7.4.6). Catalysed by nucleoside-diphosphate kinase: ndk.
  dAMP <=> dADP. ATP + dAMP <=> ADP + dADP (R01547, EC 2.7.4.3). Catalysed by adenylate kinase: SS37A_30680, adk.
  dAMP => Deoxyadenosine. dAMP + H2O <=> Deoxyadenosine + Orthophosphate (R02088, EC 3.1.3.5, 3.1.3.89). Catalysed by 5'-nucleotidase: SS37A_15440; 5'/3'-nucleotidase: surE; 5'-nucleotidase: SS37A_08560.
  Deoxyadenosine <=> Adenine. Deoxyadenosine + Orthophosphate <=> Adenine + 2-Deoxy-D-ribose 1-phosphate (R02557, EC 2.4.2.1). Catalysed by purine-nucleoside phosphorylase: deoD.

The pathway described above: Nucleotide metabolism - Methylocystis iwaonis
KEGG pathway miwa01232
Class: Pathway map

[Modules complete in this genome]
  Adenine ribonucleotide biosynthesis, IMP => ADP,ATP (M00049)
  Guanine ribonucleotide biosynthesis, IMP => GDP,GTP (M00050)
  Pyrimidine ribonucleotide biosynthesis, UMP => UDP/UTP,CDP/CTP (M00052)
